ReBMGly (HelgeMonsson/MasterThesis): Alanine and Aspartate Metabolism
Organism: Escherichia coli str. K-12 substr. MG1655
9 reactions and 13 genes.
The model file names no subsystems; reactions are grouped by the subsystem or pathway that their identifiers have in BiGG, VMH, KEGG or MetaCyc, so a group may be only a fragment of its pathway.

- L-Alanine <-> D-Alanine in the cytosol. Alanine racemase (EC 5.1.1.1), encoded by dadX [b1190] or alr [b4053].
- D-Alanine + Flavin adenine dinucleotide oxidized + H2O -> Flavin adenine dinucleotide reduced + Ammonium + Pyruvate in the cytosol. D-Amino acid dehydrogenase (EC 1.4.99.1), encoded by dadA [b1189].
- 2-Oxoglutarate + L-Alanine <-> L-Glutamate + Pyruvate in the cytosol. L-alanine transaminase (EC 2.6.1.2), encoded by alaA [b2290] or alaC [b2379].
- 2-Oxoglutarate + L-Aspartate <-> L-Glutamate + Oxaloacetate in the cytosol. Aspartate transaminase (EC 2.6.1.1), encoded by aspC [b0928] or tyrB [b4054].
- L-Asparagine + H2O -> L-Aspartate + Ammonium in the periplasm. L-asparaginase (EC 3.5.1.1, 3.5.1.38, 3.5.5.4), encoded by ansB [b2957].
- L-Asparagine + H2O -> L-Aspartate + Ammonium in the cytosol. L-asparaginase (EC 3.5.1.1, 3.5.1.38, 3.5.5.4), encoded by ansA [b1767] or iaaA [b0828].
- L-Aspartate + ATP + L-Glutamine + H2O -> AMP + L-Asparagine + L-Glutamate + H+ + Diphosphate in the cytosol. Asparagine synthase (glutamine-hydrolysing) (EC 6.3.5.4), encoded by asnB [b0674].
- L-Aspartate + ATP + Ammonium -> AMP + L-Asparagine + H+ + Diphosphate in the cytosol. Asparagine synthetase (EC 6.3.1.1, 6.3.5.4), encoded by asnA [b3744] or asnB [b0674].
- L-Aspartate -> Fumarate + Ammonium in the cytosol. L-aspartase (EC 4.3.1.1), encoded by aspA [b4139].

Genes: dadX, alr, alaA, alaC, ansA, iaaA, ansB, asnB, asnA, aspA, aspC, tyrB, dadA